One subsystem of Escherichia_coli_str__K-12_substr__MG1655_SEED_model (cdanielmachado/carveme_paper), a genome-scale metabolic model of Escherichia coli: 25 reactions and 21 genes.
The model file names no subsystems; reactions are grouped by the subsystem or pathway that their identifiers have in BiGG, VMH, KEGG or MetaCyc, so a group may be only a fragment of its pathway.

1. Uroporphyrinogen I carboxy-lyase, EC 4.1.1.37
   4 H+ + UroporphyrinogenI ⇌ 4 CO2 + CoproporphyrinogenI  (cytosol_0)
   Genes: hemE [b3997]

2. ATP:cob(I)yrinic acid-a,c-diamide Cobeta-adenosyltransferase, EC 2.5.1.17
   ATP + H+ + Cob(I)yrinate diamide ⇌ Triphosphate + Adenosyl cobyrinate diamide  (cytosol_0)
   Genes: btuR [b1270]

3. ATP:cobinamide Cobeta-adenosyltransferase, EC 2.5.1.17
   ATP + H+ + Cobinamide ⇌ Triphosphate + Adenosyl cobinamide  (cytosol_0)
   Genes: btuR [b1270]

4. Adenosyl cobinamide kinase, EC 2.7.1.156
   ATP + Adenosyl cobinamide ⇌ ADP + H+ + Adenosyl cobinamide phosphate  (cytosol_0)
   Genes: cobU [b1993] or araB [b0063]

5. Adenosyl cobinamide phosphate guanyltransferase, EC 2.7.7.62
   GTP + Adenosyl cobinamide phosphate ⇌ PPi + H+ + Adenosylcobinamide-GDP  (cytosol_0)
   Genes: cobU [b1993]

6. Adenosylcobalamin 5'-phosphate synthase, EC 2.7.8.26
   alpha-Ribazole + Adenosylcobinamide-GDP ⇌ H+ + GMP + Calomide  (cytosol_0)
   Genes: cobS [b1992]

7. rxn04413, EC 2.7.1.156
   GTP + Adenosyl cobinamide ⇌ GDP + H+ + Adenosyl cobinamide phosphate  (cytosol_0)
   Genes: cobU [b1993] or araB [b0063]

8. 5 aminolevulinate hydro lyase adding 5 aminolevulinate and cyclizing porphobilinogen forming, EC 4.2.1.24
   2 5-Aminolevulinate → 2 H2O + H+ + Porphobilinogen  (cytosol_0)
   Genes: hemB [b0369]

9. porphobilinogen 4 2 carboxyethyl 3 carboxymethylpyrrol 2 ylmethyltransferase hydrolysing, EC 2.5.1.61, 4.3.1.8
   H2O + 4 Porphobilinogen → 4 NH3 + Hydroxymethylbilane  (cytosol_0)
   Genes: hemC [b3805]

10. Hydroxymethylbilane hydro-lyase(cyclizing), EC 4.2.1.75
   Hydroxymethylbilane ⇌ H2O + UroporphyrinogenIII  (cytosol_0)
   Genes: hemD [b3804] or prpD [b0334]

11. Uroporphyrinogen-III carboxy-lyase, EC 4.1.1.37
   4 H+ + UroporphyrinogenIII ⇌ 4 CO2 + CoproporphyrinogenIII  (cytosol_0)
   Genes: hemE [b3997]

12. coproporphyrinogen III S adenosyl L methionine oxidoreductasedecarboxylating, EC 1.3.98.3, 1.3.99.22
   2 S-Adenosyl-L-methionine + CoproporphyrinogenIII ⇌ 2 CO2 + 2 L-Methionine + ProtoporphyrinogenIX + 2 5'-Deoxyadenosine  (cytosol_0)
   Genes: hemN [b3867]

13. Coproporphyrinogen:oxygen oxidoreductase(decarboxylating), EC 1.3.3.3
   O2 + 2 H+ + CoproporphyrinogenIII ⇌ 2 H2O + 2 CO2 + ProtoporphyrinogenIX  (cytosol_0)
   Genes: hemF [b2436]

14. (S)-4-Amino-5-oxopentanoate 4,5-aminomutase, EC 5.4.3.8
   5-Aminolevulinate ⇌ L-Glutamate1-semialdehyde  (cytosol_0)
   Genes: hemL [b0154]

15. L glutamate semialdehyde NADP plus oxidoreductaseL glutamyl tRNAGlu forming, EC 1.2.1.70
   NADPH + H+ + L-Glutamyl-tRNA-Glu ⇌ NADP + L-Glutamate1-semialdehyde + tRNA-Glu  (cytosol_0)
   Genes: hemA [b1210]

16. L-Glutamate:tRNA(Glu) ligase (AMP-forming), EC 6.1.1.17, 6.1.1.24
   ATP + L-Glutamate + tRNA-Glu → PPi + AMP + H+ + L-Glutamyl-tRNA-Glu  (cytosol_0)
   Genes: gltX [b2400]

17. precorrin-8X methylmutase, EC 5.4.1.2, 5.4.99.60
   2 H+ + Cobalt-precorrin 8 ⇌ Cobyrinate  (cytosol_0)
   Genes: pgm [b0688]

18. Nicotinate nucleotide dimethylbenzimidazole phospho D ribosyltransferase, EC 2.4.2.21
   Nicotinate ribonucleotide + Dimethylbenzimidazole ⇌ H+ + Niacin + alpha-Ribazole 5'-phosphate  (cytosol_0)
   Genes: cobT [b1991]

19. alpha-ribazole 5-phosphate phosphatase, EC 3.1.3.73
   H2O + alpha-Ribazole 5'-phosphate → Phosphate + alpha-Ribazole  (cytosol_0)
   Genes: cobC [b0638]

20. S-Adenosyl-L-methionine:uroporphyrin-III C-methyltransferase, EC 4.99.1.4
   2 H+ + Siroheme ⇌ Sirohydrochlorin + Fe2+  (cytosol_0)
   Genes: cysG [b3368]

21. Fe(II):oxygen oxidoreductase, EC 1.16.3.1
   O2 + 4 H+ + 4 Fe2+ ⇌ 2 H2O + 4 fe3  (cytosol_0)
   Genes: dps [b0812]

22. protoheme ferro lyase protoporphyrin forming, EC 4.99.1.1
   Protoporphyrin + Fe2+ ⇌ Heme + 2 H+  (cytosol_0)
   Genes: hemH [b0475]

23. protoheme IX farnesyltransferase, EC 2.5.1.-
   H2O + Heme + Farnesyldiphosphate ⇌ PPi + H+ + hemeO  (cytosol_0)
   Genes: cyoE [b0428]

24. Precorrin 8X 11,12-methylmutase, EC 5.4.1.2, 5.4.99.61
   3 H+ + Precorrin 8 ⇌ Hydrogenobyrinate  (cytosol_0)
   Genes: pgm [b0688]

25. S-Adenosyl-L-methionine:uroporphyrin-III C-methyltransferase, EC 1.3.1.76
   NAD + Precorrin 2 → 2 H+ + NADH + Sirohydrochlorin  (cytosol_0)
   Genes: unknown gene

Genes: hemE, hemC, hemD, prpD, btuR, gltX, hemB, cobU, araB, hemL, pgm, hemN, cyoE, cobC, hemF, cobS, dps, cobT, cysG, hemA, hemH

Subsystem: Porphyrin and chlorophyll metabolism